One subsystem of KBase model GCF_000016185.1, a genome-scale metabolic model of Rhodospirillum centenum SW: 16 reactions and 22 genes.
The model file names no subsystems; reactions are grouped by the subsystem or pathway that their identifiers have in BiGG, VMH, KEGG or MetaCyc, so a group may be only a fragment of its pathway.

1. 5-Amino-2-oxopentanoate:2-oxoglutarate aminotransferase, EC 2.6.1.9
   2-Oxoglutarate + L-histidinol-phosphate ⇌ L-Glutamate + imidazole acetol-phosphate  (cytosol)
   Genes: RC1_RS19545

2. N-Formyl-L-glutamate amidohydrolase, EC 3.5.1.68
   H2O + N-Formyl-L-glutamate ⇌ L-Glutamate + Formate  (cytosol)
   Genes: RC1_RS13210 and RC1_RS15490 and RC1_RS16830 and RC1_RS14925

3. 1-(5-phospho-D-ribosyl)-ATP:diphosphate phospho-alpha-D-ribosyl-transferase, EC 2.4.2.17
   ATP + PRPP → PPi + H+ + Phosphoribosyl-ATP  (cytosol)
   Genes: RC1_RS07910 or RC1_RS08240

4. Phosphoribosyl-ATP pyrophosphohydrolase, EC 3.6.1.31
   H2O + Phosphoribosyl-ATP → PPi + 2 H+ + Phosphoribosyl-AMP  (cytosol)
   Genes: RC1_RS15795 and RC1_RS05465

5. 1-(5-phospho-D-ribosyl)-AMP 1,6-hydrolase, EC 3.5.4.19
   H2O + Phosphoribosyl-AMP ⇌ phosphoribosylformiminoaicar-phosphate  (cytosol)
   Genes: RC1_RS15795 and RC1_RS05465

6. N-(5'-Phospho-D-ribosylformimino)-5-amino-1- (5''-phospho-D-ribosyl)-4-imidazolecarboxamide ketol-isomerase, EC 5.3.1.16
   H+ + phosphoribosylformiminoaicar-phosphate ⇌ phosphoribulosylformimino-AICAR-phosphate  (cytosol)
   Genes: RC1_RS15785

7. Imidazole-glycerol-3-phosphate synthase, EC 2.4.2.-, 4.1.3.-, 4.3.2.10
   L-Glutamine + phosphoribulosylformimino-AICAR-phosphate → L-Glutamate + 2 H+ + D-erythro-imidazol-glycerol-phosphate + AICAR  (cytosol)
   Genes: RC1_RS15775 and RC1_RS15790

8. D-erythro-1-(Imidazol-4-yl)glycerol 3-phosphate hydro-lyase, EC 4.2.1.19
   D-erythro-imidazol-glycerol-phosphate → H2O + imidazole acetol-phosphate  (cytosol)
   Genes: RC1_RS15770

9. L-Histidinol-phosphate phosphohydrolase, EC 3.1.3.15
   H2O + L-histidinol-phosphate → Phosphate + L-Histidinol  (cytosol)
   Genes: RC1_RS16295

10. L-Histidinol:NAD+ oxidoreductase, EC 1.1.1.23
   NAD + L-Histidinol ⇌ NADH + H+ + L-Histidinal  (cytosol)
   Genes: RC1_RS07905

11. L-Histidinal:NAD+ oxidoreductase, EC 1.1.1.23
   H2O + NAD + L-Histidinal → NADH + 2 H+ + L-Histidine  (cytosol)
   Genes: RC1_RS07905

12. L-histidine ammonia-lyase (urocanate-forming), EC 4.3.1.3
   L-Histidine → NH3 + Urocanate  (cytosol)
   Genes: RC1_RS15495

13. 4,5-Dihydro-4-oxo-5-imidazolepropanoate hydro-lyase, EC 4.2.1.49
   H+ + 4-Imidazolone-5-propanoate ⇌ H2O + Urocanate  (cytosol)
   Genes: RC1_RS15485

14. 4-imidazolone-5-propanoate amidohydrolase, EC 3.5.2.7
   H2O + H+ + 4-Imidazolone-5-propanoate → N-Formimino-L-glutamate  (cytosol)
   Genes: RC1_RS15475

15. N-Formimino-L-glutamate iminohydrolase, EC 3.5.3.13
   H2O + N-Formimino-L-glutamate ⇌ NH3 + N-Formyl-L-glutamate  (cytosol)
   Genes: RC1_RS15480

16. Imidazole acetaldehyde:NAD+ oxidoreductase, EC 1.2.1.3
   H2O + NAD + Imidazole acetaldehyde → NADH + 2 H+ + 4-Imidazoleacetate  (cytosol)
   Genes: RC1_RS06940 and RC1_RS06490 and RC1_RS15500

Subsystem: Histidine metabolism